metaCycRxns (SysBioChalmers/RAVEN): L-leucine degradation II
Organism: an organism or community that the file does not name
3 reactions.

1. (2S)-alpha-Leucine 2,3-aminomutase, EC 5.4.3.7
   L-Leucine <=> L-beta-Leucine

2. RXN-7690
   2-Oxoglutarate + L-beta-Leucine => beta-Ketoisocaproate + L-Glutamate
   Evidence: PMID 1270414

3. RXN-7691
   beta-Ketoisocaproate + H2O => Acetate + Isobutyrate + H+